One subsystem of Latilactobacillus_curvatus_ELA214388_testmultiplegenomes (TheMEMOLab/SalmonMicrobialGenomeAtlas_SMGA), a genome-scale metabolic model of Latilactobacillus curvatus: 18 reactions and 1 gene.

1. Hydrolysis of L-alanyl-L-aspartate
   L-alanyl-L-aspartate + Water <-> L-alanine + L-aspartate  (cytosol)
   Genes: Latilactobacillus_curvatus_ELA214388__testmultiplegenomes.RAST.CDS.93

2. Hydrolysis of L-alanyl-L-glutamine
   L-alanyl-L-glutamine + Water <-> L-alanine + L-glutamine  (cytosol)
   Genes: Latilactobacillus_curvatus_ELA214388__testmultiplegenomes.RAST.CDS.93

3. Hydrolysis of L-alanyl-L-glutamate
   L-alanyl-L-glutamate + Water <-> L-alanine + L-glutamate  (cytosol)
   Genes: Latilactobacillus_curvatus_ELA214388__testmultiplegenomes.RAST.CDS.93

4. Hydrolysis of L-alanylglycine
   L-alanylglycine + Water <-> L-alanine + Glycine  (cytosol)
   Genes: Latilactobacillus_curvatus_ELA214388__testmultiplegenomes.RAST.CDS.93

5. Hydrolysis of L-alanyl-L-histidine
   L-alanyl-L-histidine + Water <-> L-alanine + L-histidine  (cytosol)
   Genes: Latilactobacillus_curvatus_ELA214388__testmultiplegenomes.RAST.CDS.93

6. Hydrolysis of L-alanyl-L-leucine
   L-alanyl-L-leucine + Water <-> L-alanine + L-leucine  (cytosol)
   Genes: Latilactobacillus_curvatus_ELA214388__testmultiplegenomes.RAST.CDS.93

7. Hydrolysis of L-alanyl-L-threonine
   L-alanyl-L-threonine + Water <-> L-alanine + L-threonine  (cytosol)
   Genes: Latilactobacillus_curvatus_ELA214388__testmultiplegenomes.RAST.CDS.93

8. Hydrolysis of L-methionyl-L-alanine
   Water + L-methionyl-L-alanine <-> L-alanine + L-methionine  (cytosol)
   Genes: Latilactobacillus_curvatus_ELA214388__testmultiplegenomes.RAST.CDS.93

9. Hydrolysis of Glycyl-L-methionine
   Glycyl-L-methionine + Water <-> Glycine + L-methionine  (cytosol)
   Genes: Latilactobacillus_curvatus_ELA214388__testmultiplegenomes.RAST.CDS.93

10. Hydrolysis of Glycyl-L-asparagine
   Glycyl-L-asparagine + Water <-> L-asparagine + Glycine  (cytosol)
   Genes: Latilactobacillus_curvatus_ELA214388__testmultiplegenomes.RAST.CDS.93

11. Hydrolysis of Glycyl-L-aspartate
   Glycyl-L-aspartate + Water <-> L-aspartate + Glycine  (cytosol)
   Genes: Latilactobacillus_curvatus_ELA214388__testmultiplegenomes.RAST.CDS.93

12. Hydrolysis of Glycyl-L-glutamine
   Glycyl-L-glutamine + Water <-> L-glutamine + Glycine  (cytosol)
   Genes: Latilactobacillus_curvatus_ELA214388__testmultiplegenomes.RAST.CDS.93

13. Hydrolysis of Glycyl-L-glutamate
   Glycyl-L-glutamate + Water <-> L-glutamate + Glycine  (cytosol)
   Genes: Latilactobacillus_curvatus_ELA214388__testmultiplegenomes.RAST.CDS.93

14. Hydrolysis of Glycylleucine, EC 3.4.11.2
   Glycylleucine + Water <-> Glycine + L-leucine  (cytosol)
   Genes: Latilactobacillus_curvatus_ELA214388__testmultiplegenomes.RAST.CDS.93

15. Hydrolysis of Glycylphenylalanine, EC 3.4.11.2, 3.4.13
   Glycylphenylalanine + Water <-> Glycine + L-phenylalanine  (cytosol)
   Genes: Latilactobacillus_curvatus_ELA214388__testmultiplegenomes.RAST.CDS.93

16. Hydrolysis of Prolylglycine, EC 3.4.13.18
   Glycylproline + Water <-> Glycine + L-proline  (cytosol)
   Genes: Latilactobacillus_curvatus_ELA214388__testmultiplegenomes.RAST.CDS.93

17. Hydrolysis of Glycyl-L-tyrosine
   Glycyl-L-tyrosine + Water <-> Glycine + L-tyrosine  (cytosol)
   Genes: Latilactobacillus_curvatus_ELA214388__testmultiplegenomes.RAST.CDS.93

18. Gly-Cys aminopeptidase
   Gly-Cys + Water -> L-cysteine + Glycine  (cytosol)
   Genes: Latilactobacillus_curvatus_ELA214388__testmultiplegenomes.RAST.CDS.93

Subsystem: Peptide metabolism